Cardiolipin Biosynthesis CL(18:1(9Z)/20:2(11Z,14Z)/16:1(9Z)/14:0) (SMP0292610)

Organism: Mus musculus
Category: Metabolite Pathway / Metabolic

Summary
Cardiolipin (CL) is an important component of the inner mitochondrial membrane where it constitutes about 20% of the total lipid composition. It is essential for the optimal function of numerous enzymes that are involved in mitochondrial energy metabolism (Wikipedia). Cardiolipin biosynthesis occurs mainly in the mitochondria, but there also exists an alternative synthesis route for CDP-diacylglycerol that takes place in the endoplasmic reticulum. This second route may supplement this pathway. All membrane-localized enzymes are coloured dark green in the image. First, dihydroxyacetone phosphate (or glycerone phosphate) from glycolysis is used by the cytosolic enzyme glycerol-3-phosphate dehydrogenase [NAD(+)] to synthesize sn-glycerol 3-phosphate. Second, the mitochondrial outer membrane enzyme glycerol-3-phosphate acyltransferase esterifies an acyl-group to the sn-1 position of sn-glycerol 3-phosphate to form 1-acyl-sn-glycerol 3-phosphate (lysophosphatidic acid or LPA). Third, the enzyme 1-acyl-sn-glycerol-3-phosphate acyltransferase converts LPA into phosphatidic acid (PA or 1,2-diacyl-sn-glycerol 3-phosphate) by esterifying an acyl-group to the sn-2 position of the glycerol backbone. PA is then transferred to the inner mitochondrial membrane to continue cardiolipin synthesis. Fourth, magnesium-dependent phosphatidate cytidylyltransferase catalyzes the conversion of PA into CDP-diacylglycerol. Fifth, CDP-diacylglycerol--glycerol-3-phosphate 3-phosphatidyltransferase synthesizes phosphatidylglycerophosphate (PGP). Sixth, phosphatidylglycerophosphatase and protein-tyrosine phosphatase dephosphorylates PGP to form phosphatidylglycerol (PG). Last, cardiolipin synthase catalyzes the synthesis of cardiolipin by transferring a phosphatidyl group from a second CDP-diacylglycerol to PG. It requires a divalent metal cation cofactor.

Reactions among these elements
1. Dihydroxyacetone phosphate + NADH => Glycerol 3-phosphate + NAD; enzyme: Glycerol-3-phosphate dehydrogenase [NAD(+)], cytoplasmic (Gpd1)
2. Oleoyl-CoA + Glycerol 3-phosphate => Coenzyme A + LysoPA(18:1(9Z)/0:0); enzyme: Glycerol-3-phosphate acyltransferase (Gpam), glycerol-3-phosphate acyltransferase
3. LysoPA(18:1(9Z)/0:0) + Eicosadienoyl-CoA => Coenzyme A + PA(18:1(9Z)/20:2(11Z,14Z)); enzyme: 1-Acyl-sn-glycerol-3-phosphate acyltransferase epsilon

Proteins
Glycerol-3-phosphate dehydrogenase [NAD(+)], cytoplasmic (Gpd1, P13707); Glycerol-3-phosphate dehydrogenase [NAD(+)], cytoplasmic (Gpd1, Q5DTS5); 1-Acyl-sn-glycerol-3-phosphate acyltransferase epsilon (Agpat5, Q9D1E8); 1-acyl-sn-glycerol-3-phosphate acyltransferase epsilon (Agpat5, Q8CGN6); Phosphatidate cytidylyltransferase 2 (Cds2, Q99L43); Phosphatidate cytidylyltransferase 2 (Cds2, Q6NSU1); CDP-diacylglycerol--glycerol-3-phosphate 3-phosphatidyltransferase, mitochondrial (Pgs1, Q8BHF7); CDP-diacylglycerol--glycerol-3-phosphate 3-phosphatidyltransferase, mitochondrial (Pgs1, Q8R4R7); Phosphatidylglycerophosphatase and protein-tyrosine phosphatase 1 (Ptpmt1, Q66GT5); Phosphatidylglycerophosphatase and protein-tyrosine phosphatase 1 (Ptpmt1, Q9D622); Glycerol-3-phosphate acyltransferase; Cardiolipin synthase

Genes in the diagram
Gpam, Crls1

Metabolites
CDP-DG(16:1(9Z)/14:0); Coenzyme A; Cytidine monophosphate; Cytidine triphosphate; Dihydroxyacetone phosphate; Eicosadienoyl-CoA; Glycerol 3-phosphate; Hydrogen Ion; LysoPA(18:1(9Z)/0:0); NAD; NADH; Oleoyl-CoA; PA(18:1(9Z)/20:2(11Z,14Z)); PG(16:0/16:0); Phosphate; Pyrophosphate; Water

References
PMID 3027100, PMID 3755721, PMID 3015943, PMID 1721057, PMID 16682971, PMID 16141072